Bacillus subtilis subsp. subtilis str. 168 SEED model (ModelSEED/ProjectNotebooks), a genome-scale metabolic model of Bacillus subtilis subsp. subtilis str. 168: subsystems with one or two reactions
The model file names no subsystems; reactions are grouped by the subsystem or pathway that their identifiers have in BiGG, VMH, KEGG or MetaCyc, so a group may be only a fragment of its pathway.

Sulfur metabolism
- H2O + Homocysteine → NH3 + 2-Oxobutyrate + H2S in the cytosol. L-Homocysteine hydrogen-sulfide-lyase (deaminating) (EC 4.4.1.2), encoded by mccB.
- 3 NADPH + 4 H+ + Sulfite → 3 H2O + 3 NADP + H2S in the cytosol. hydrogen-sulfide:NADP+ oxidoreductase (EC 1.8.1.2), encoded by cysJ and cysI.

Pantothenate and CoA biosynthesis
- 2 Pyruvate + H+ → CO2 + ALCTT in the cytosol. 2-Acetolactate pyruvate-lyase (carboxylating) (EC 2.2.1.6), encoded by (peg.3608) or (peg.2834 and ilvH).

dipicolinate biosynthesis
- NAD + Dihydrodipicolinate → NADH + H+ + Dipicolinate in the cytosol. Dipicolinate synthase, encoded by peg.1676 and peg.1677.

superpathway of branched chain amino acid biosynthesis
- NADPH + H+ + 2-Aceto-2-hydroxybutanoate ⇌ NADP + 2,3-Dihydroxy-3-methylvalerate in the cytosol. ketol-acid reductoisomerase (2-Acetolactate) (EC 1.1.1.86), encoded by peg.2832.

Inositol phosphate metabolism
- DKHP ⇌ Glycerone-phosphate + 3-Oxopropanoate in the cytosol. 5-Dehydro-2-deoxy-D-glyconate-6-phosphate (EC 4.1.2.29), encoded by fbaB peg.3972.
- 2-Inosose ⇌ H2O + DKDI in the cytosol. 2,4,6/3,5-Pentahydroxycyclohexanone hydro-lyase (EC 4.2.1.44), encoded by peg.3977.

L-isoleucine degradation I
- NAD + CoA + 3MOP → NADH + CO2 + 2-Methylbutyryl-CoA in the cytosol. (S)-3-methyl-2-oxopentanoate:NAD+ 2-oxidoreductase (EC 1.2.1.25), encoded by bkdAA and bkdAB and bkdB and lpdV.

L-valine degradation I
- NAD + CoA + 3-Methyl-2-oxobutanoate → NADH + CO2 + Isobutyryl-CoA in the cytosol. 3-Methyl-2-oxobutanoate:NAD+ oxidoreductase (EC 1.2.1.25), encoded by peg.240.
- FAD + Isobutyryl-CoA → FADH2 + Methacrylyl-CoA in the cytosol. 2-Methylpropanoyl-CoA:(acceptor) 2,3-oxidoreductase (EC 1.3.99.3), encoded by X15.

superpathway of cytosolic glycolysis (plants), pyruvate dehydrogenase and TCA cycle
- NAD + CoA + 2-Oxoglutarate → NADH + CO2 + Succinyl-CoA in the cytosol. 2-Oxogluterate dehydrogenase (EC 1.2.1.M9, 1.2.4.2, 1.8.1.4), encoded by peg.2417.

Synthesis and degradation of ketone bodies
- HMG-CoA ⇌ Acetyl-CoA + Acetoacetate in the cytosol. (S)-3-Hydroxy-3-methylglutaryl-CoA acetoacetate-lyase (EC 4.1.3.4), encoded by peg.2569.

beta-Alanine metabolism
- NAD + CoA + 3-Oxopropanoate ⇌ NADH + CO2 + Acetyl-CoA in the cytosol. 3-Oxopropanoate:NAD+ oxidoreductase (decarboxylating, (EC 1.2.1.18), encoded by X13.
- L-Aspartate + H+ → CO2 + beta-Alanine in the cytosol. L-Aspartate 1-carboxy-lyase (EC 4.1.1.11), encoded by peg.2245.

Ubiquinone and other terpenoid-quinone biosynthesis
- 2-Oxoglutarate + L-Tyrosine ⇌ L-Glutamate + p-hydroxyphenylpyruvate in the cytosol. L-Tyrosine:2-oxoglutarate aminotransferase (EC 2.6.1.1), encoded by (aroJ) or (X27).
- NADH + H+ + mql7 → NAD + Menaquinol in the cytosol. rxn11156 (EC 1.6.5.2), encoded by (peg.183) or (ndh peg.1230) or (peg.3216) or (peg.3226).

4-deoxy-L-threo-hex-4-enopyranuronate degradation
- 5-keto-4-deoxyuronate ⇌ 2,5-diketo-3-deoxygluconate in the cytosol. rxn11039 (EC 5.3.1.17), encoded by peg.2218.

heterolactic fermentation
- NAD + 6-Phospho-D-gluconate → NADH + CO2 + D-Ribulose5-phosphate in the cytosol. rxn11040 (EC 1.1.1.343, 1.1.1.44), encoded by (peg.4014) or (peg.2575).

acetoin degradation
- NAD + CoA + ACTN → NADH + Acetyl-CoA + H+ + Acetaldehyde in the cytosol. Acetoin dehydrogenase (EC 2.3.1.190), encoded by peg.806 and peg.807 and peg.808 and peg.809.

Butanoate metabolism
- NAD + BDOH ⇌ NADH + H+ + ACTN in the cytosol. (R,R)-Butane-2,3-diol:NAD+ oxidoreductase (EC 1.1.1.4), encoded by X3.

Taurine and hypotaurine metabolism
- Phosphate + Acetyl-CoA + H+ ⇌ CoA + Acetylphosphate in the cytosol. Acetyl-CoA:orthophosphate acetyltransferase (EC 2.3.1.8), encoded by peg.3772.
- ADP + Acetylphosphate → ATP + Acetate + H+ in the cytosol. ATP:acetate phosphotransferase (EC 2.7.2.1), encoded by peg.2950.

ATP biosynthesis
- ADP [cytosol] + Phosphate [cytosol] + 4 H+ [extracellular] ⇌ H2O [cytosol] + ATP [cytosol] + 3 H+ [cytosol]. ATP synthase (four protons for one ATP) (EC 3.6.3.14), encoded by peg.3690 and peg.3694 and peg.3687 and peg.3688 and peg.3693 and peg.3692 and peg.3689 and peg.3691 and peg.3695.

Streptomycin biosynthesis
- ATP + D-Glucose → ADP + D-glucose-6-phosphate in the cytosol. ATP:D-glucose 6-phosphotransferase (EC 2.7.1.1), encoded by (peg.2489) or (peg.2489).
- NAD + L-Inositol ⇌ NADH + H+ + 2-Inosose in the cytosol. myo-Inositol:NAD+ 2-oxidoreductase (EC 1.1.1.18), encoded by peg.3975.

superpathway of purine nucleotides de novo biosynthesis II
- ATP + Formate + GAR → ADP + Phosphate + H+ + N-Formyl-GAR in the cytosol. glycinamide ribonucleotide transformylase (EC 2.1.2.-), encoded by peg.224.

Carbon fixation in photosynthetic organisms
- D-fructose-6-phosphate + Glyceraldehyde3-phosphate ⇌ D-Xylulose5-phosphate + D-Erythrose4-phosphate in the cytosol. D-Fructose 6-phosphate:D-glyceraldehyde-3-phosphate glycolaldehyde (EC 2.2.1.1), encoded by peg.1793.

pentose phosphate pathway (oxidative branch) I
- NADP + D-glucose-6-phosphate → NADPH + H+ + 6-phospho-D-glucono-1-5-lactone in the cytosol. D-Glucose-6-phosphate:NADP+ 1-oxoreductase (EC 1.1.1.49), encoded by zwf.

(aminomethyl)phosphonate degradation
- H2O + PPi ⇌ 2 Phosphate + 2 H+ in the cytosol. Pyrophosphate phosphohydrolase (EC 3.6.1.1), encoded by peg.3503.
- H2O + PPi ⇌ 2 Phosphate + 2 H+ in the cytosol. Pyrophosphate phosphohydrolase (EC 3.6.1.1), encoded by peg.3503.

glycerol degradation I
- Glycerol [cytosol] ⇌ Glycerol [extracellular]. glycerol transport in/out via diffusion reversible, encoded by peg.928.

1,3-propanediol biosynthesis (engineered)
- D-Glucose [extracellular] + H+ [extracellular] → D-Glucose [cytosol] + H+ [cytosol]. D-glucose transport in via proton symport, encoded by (glcU) or (glcP).

Glycerolipid metabolism
- ATP + Glycerol → ADP + Glycerol-3-phosphate in the cytosol. ATP:glycerol 3-phosphotransferase (EC 2.7.1.30), encoded by peg.929.

Glycerophospholipid metabolism
- FAD + Glycerol-3-phosphate → Glycerone-phosphate + FADH2 in the cytosol. sn-Glycerol-3-phosphate:(acceptor) 2-oxidoreductase (EC 1.1.99.5), encoded by peg.930.

Glyoxylate and dicarboxylate metabolism
- H+ + Oxalate → CO2 + Formate in the cytosol. Oxalate carboxy-lyase (EC 4.1.1.2), encoded by (oxdC) or (oxdD).

Porphyrin and chlorophyll metabolism
- Heme → hemeO in the cytosol. rxn05120 (EC 2.5.1.-), encoded by peg.1490.
- hemeO → hemeA in the cytosol. rxn05121, encoded by peg.1489.

Glutathione metabolism
- NADP + Isocitrate → NADPH + CO2 + 2-Oxoglutarate in the cytosol. Isocitrate:NADP+ oxidoreductase (decarboxylating) (EC 1.1.1.42), encoded by icd.

D-Alanine metabolism
- L-Alanine ⇌ D-Alanine in the cytosol. L-Alanine racemase (EC 5.1.1.1), encoded by alr.

L-lysine biosynthesis I
- Pyruvate + L-Aspartate4-semialdehyde → 2 H2O + H+ + Dihydrodipicolinate in the cytosol. L-Aspartate-4-semialdehyde hydro-lyase (adding pyruvate and (EC 4.2.1.52), encoded by peg.1680.

L-malate degradation I
- H+ + L-Malate → CO2 + L-Lactate in the cytosol. malolactic enzyme (EC 1.1.1.38), encoded by mleA.

Pyruvate metabolism
- NAD + L-Malate → NADH + CO2 + Pyruvate in the cytosol. (S)-Malate:NADP+ oxidoreductase(oxaloacetate-decarboxylating) (EC 1.1.1.38), encoded by (peg.2991) or (peg.3712 maeA) or (mleA).
- NADP + L-Malate → NADPH + CO2 + Pyruvate in the cytosol. (S)-Malate:NADP+ oxidoreductase(oxaloacetate-decarboxylating) (EC 1.1.1.38), encoded by peg.2925.

Phenylalanine metabolism
- 2-Oxoglutarate + L-Phenylalanine ⇌ L-Glutamate + Phenylpyruvate in the cytosol. L-Phenylalanine:2-oxoglutarate aminotransferase (EC 2.6.1.1), encoded by (aroJ) or (X27).

pyruvate fermentation to acetate and lactate I
- NAD + CoA + Pyruvate → NADH + CO2 + Acetyl-CoA in the cytosol. pyruvate:NAD+ 2-oxidoreductase (CoA-acetylating) (EC 1.2.4.1), encoded by peg.1460 and peg.1461 and peg.1462 and peg.1463.

S-adenosyl-L-methionine cycle I
- S-Ribosylhomocysteine → Homocysteine + 4-5-dihydroxy-2-3-pentanedione in the cytosol. S-(5-deoxy-D-ribos-5-yl)-L-homocysteine homocysteine-lyase (EC 4.4.1.21), encoded by luxS.

Carbon fixation pathways in prokaryotes
- FAD + Succinate → Fumarate + FADH2 in the cytosol. Succinate:(acceptor) oxidoreductase (EC 1.3.99.1), encoded by peg.2847 and peg.2846 and peg.2848.